Cardiolipin Biosynthesis CL(16:1(9Z)/18:2(9Z,11Z)/18:1(9Z)/18:2(9Z,11Z)) (SMP0210198)

Organism: Homo sapiens
Category: Metabolite Pathway / Metabolic

Description
Cardiolipin (CL) is an important component of the inner mitochondrial membrane where it constitutes about 20% of the total lipid composition. It is essential for the optimal function of numerous enzymes that are involved in mitochondrial energy metabolism (Wikipedia). Cardiolipin biosynthesis occurs mainly in the mitochondria, but there also exists an alternative synthesis route for CDP-diacylglycerol that takes place in the endoplasmic reticulum. This second route may supplement this pathway. All membrane-localized enzymes are coloured dark green in the image. First, dihydroxyacetone phosphate (or glycerone phosphate) from glycolysis is used by the cytosolic enzyme glycerol-3-phosphate dehydrogenase [NAD(+)] to synthesize sn-glycerol 3-phosphate. Second, the mitochondrial outer membrane enzyme glycerol-3-phosphate acyltransferase esterifies an acyl-group to the sn-1 position of sn-glycerol 3-phosphate to form 1-acyl-sn-glycerol 3-phosphate (lysophosphatidic acid or LPA). Third, the enzyme 1-acyl-sn-glycerol-3-phosphate acyltransferase converts LPA into phosphatidic acid (PA or 1,2-diacyl-sn-glycerol 3-phosphate) by esterifying an acyl-group to the sn-2 position of the glycerol backbone. PA is then transferred to the inner mitochondrial membrane to continue cardiolipin synthesis. Fourth, magnesium-dependent phosphatidate cytidylyltransferase catalyzes the conversion of PA into CDP-diacylglycerol. Fifth, CDP-diacylglycerol--glycerol-3-phosphate 3-phosphatidyltransferase synthesizes phosphatidylglycerophosphate (PGP). Sixth, phosphatidylglycerophosphatase and protein-tyrosine phosphatase dephosphorylates PGP to form phosphatidylglycerol (PG). Last, cardiolipin synthase catalyzes the synthesis of cardiolipin by transferring a phosphatidyl group from a second CDP-diacylglycerol to PG. It requires a divalent metal cation cofactor.

References
PMID 16678169, PMID 21173190, PMID 22409430, PMID 16460752, PMID 24549054, PMID 7772607, PMID 14702039, PMID 17974005